# Microbial metabolism in diverse environments - Pyrus x bretschneideri (Chinese white pear) (part 2 of 2)
KEGG pathway pxb01120
Organism: Pyrus x bretschneideri (Chinese white pear) (Eukaryotes > Plants > Eudicots > Rose family)
Projected from a reference pathway through KEGG orthologs, so not all of it need apply to this organism.

Further reactions:
Isocitrate <=> 2-Oxoglutarate. Isocitrate + NAD+ <=> 2-Oxoglutarate + CO2 + NADH + H+ (R00709, EC 1.1.1.41). Catalysed by isocitrate dehydrogenase (NAD+): 103929606, 103934973, 103936554, 103937711, 103942265, 103962419, 108867149.
3-Phospho-D-glycerate <=> 3-Phosphonooxypyruvate. 3-Phospho-D-glycerate + NAD+ <=> 3-Phosphonooxypyruvate + NADH + H+ (R01513, EC 1.1.1.95). Catalysed by D-3-phosphoglycerate dehydrogenase / 2-oxoglutarate reductase: 103926830, 103927780, 103928519, 103928525, 103931738.
D-Glyceraldehyde 3-phosphate <=> 3-Phospho-D-glycerate. D-Glyceraldehyde 3-phosphate + NADP+ + H2O <=> 3-Phospho-D-glycerate + NADPH + H+ (R01058, EC 1.2.1.9). Catalysed by glyceraldehyde-3-phosphate dehydrogenase (NADP+): 103949095, 103955971.
D-Fructose 6-phosphate <=> D-Fructose 1,6-bisphosphate. Diphosphate + D-Fructose 6-phosphate <=> Orthophosphate + D-Fructose 1,6-bisphosphate (R00764, EC 2.7.1.90). Catalysed by diphosphate-dependent phosphofructokinase: 103947241, 103948223, 103954969, 103961777.
D-Ribose 5-phosphate <=> 5-Phospho-alpha-D-ribose 1-diphosphate. ATP + D-Ribose 5-phosphate <=> AMP + 5-Phospho-alpha-D-ribose 1-diphosphate (R01049, EC 2.7.6.1). Catalysed by ribose-phosphate pyrophosphokinase: 103929367, 103962480, 103965511.
L-Pipecolate <=> (S)-2,3,4,5-Tetrahydropyridine-2-carboxylate. L-Pipecolate + Oxygen <=> (S)-2,3,4,5-Tetrahydropyridine-2-carboxylate + Hydrogen peroxide (R02204, EC 1.5.3.7). Catalysed by sarcosine oxidase / L-pipecolate oxidase: 103944563, 103944584, 103953592, 103957534.
L-2-Aminoadipate 6-semialdehyde <=> L-2-Aminoadipate. L-2-Aminoadipate 6-semialdehyde + NAD+ + H2O <=> L-2-Aminoadipate + NADH + H+ (R03102, EC 1.2.1.31). Catalysed by aldehyde dehydrogenase family 7 member A1: 103929705, 103950259.
L-2-Aminoadipate 6-semialdehyde <=> L-2-Aminoadipate. L-2-Aminoadipate 6-semialdehyde + NADP+ + H2O <=> L-2-Aminoadipate + NADPH + H+ (R03103, EC 1.2.1.31). Catalysed by aldehyde dehydrogenase family 7 member A1: 103929705, 103950259.
L-Serine <=> O-Acetyl-L-serine. L-Serine + Acetyl-CoA <=> O-Acetyl-L-serine + CoA (R00586, EC 2.3.1.30). Catalysed by serine O-acetyltransferase: 103929607, 103935183, 103936538, 103938904, 103942258, 103943968, 103947007, 103948019, 103962791, 103962794, 103965449.
Hydrogen sulfide + O-Acetyl-L-serine <=> Acetate + L-Cysteine. O-Acetyl-L-serine + Hydrogen sulfide <=> L-Cysteine + Acetate (R00897, EC 2.5.1.47). Catalysed by cysteine synthase: 103954443, 103959225, 103961734, 103965436; L-3-cyanoalanine synthase/ cysteine synthase: 103940809, 103957376.
L-Serine <=> 5,10-Methylenetetrahydromethanopterin. L-Serine + 5,6,7,8-Tetrahydromethanopterin <=> 5,10-Methylenetetrahydromethanopterin + Glycine + H2O (R09099, EC 2.1.2.1). Catalysed by glycine hydroxymethyltransferase: 103930939, 103932900, 103934814, 103936129, 103937634, 103941449, 103951115, 103954691, 103959444, 103959893, 103960588, 103962557.
2-Phospho-D-glycerate <=> 3-Phospho-D-glycerate (R01518, EC 5.4.2.11, 5.4.2.12). Catalysed by 2,3-bisphosphoglycerate-dependent phosphoglycerate mutase: 103937271, 103956146, 103959041, 103962217, 103967015; 2,3-bisphosphoglycerate-independent phosphoglycerate mutase: 103930255, 103960166; 2,3-bisphosphoglycerate-dependent phosphoglycerate mutase: 103956503, 103956504, 103956512.
alpha-D-Glucose 6-phosphate <=> beta-D-Fructose 6-phosphate (R02740, EC 5.3.1.9). Catalysed by glucose-6-phosphate isomerase: 103934542, 103954379, 103955432, 103962764.
Homogentisate <=> 4-Maleylacetoacetate. Homogentisate + Oxygen <=> 4-Maleylacetoacetate (R02519, EC 1.13.11.5). Catalysed by homogentisate 1,2-dioxygenase: 103928802.
4-Maleylacetoacetate <=> 4-Fumarylacetoacetate (R03181, EC 5.2.1.2). Catalysed by maleylacetoacetate isomerase: 103932846, 103938961, 103946431.
2,5-Dihydroxybenzoate <=> Maleylpyruvate. 2,5-Dihydroxybenzoate + Oxygen <=> Maleylpyruvate (R02656, EC 1.13.11.4). Catalysed by gentisate 1,2-dioxygenase: 103939790.
3-Fumarylpyruvate <=> Fumarate + Pyruvate. 3-Fumarylpyruvate + H2O <=> Fumarate + Pyruvate (R01085, EC 3.7.1.5). Catalysed by acylpyruvate hydrolase: 103945978.
Phenol <=> Catechol. Phenol + Oxygen + NADPH + H+ <=> Catechol + NADP+ + H2O (R00815, EC 1.14.13.7). Catalysed by phenol 2-monooxygenase (NADPH): 103942874.
Formate <=> CO2. Formate + NAD+ <=> H+ + CO2 + NADH (R00519, EC 1.17.1.9). Catalysed by formate dehydrogenase: 103926915, 103963948.
S-(Hydroxymethyl)glutathione <=> S-Formylglutathione. S-(Hydroxymethyl)glutathione + NAD+ <=> S-Formylglutathione + NADH + H+ (R06983, EC 1.1.1.284). Catalysed by S-(hydroxymethyl)glutathione dehydrogenase / alcohol dehydrogenase: 103927182, 103940527, 103959983.
S-Formylglutathione <=> Formate. S-Formylglutathione + H2O <=> Formate + Glutathione (R00527, EC 3.1.2.12). Catalysed by S-formylglutathione hydrolase: 103927133, 103953211.
3-Cresol <=> 2,3-Dihydroxytoluene. 3-Cresol + Oxygen + NADPH + H+ <=> 2,3-Dihydroxytoluene + NADP+ + H2O (R03566, EC 1.14.13.7). Catalysed by phenol 2-monooxygenase (NADPH): 103942874.
D-Gluconic acid <=> 6-Phospho-D-gluconate. ATP + D-Gluconic acid <=> ADP + 6-Phospho-D-gluconate (R01737, EC 2.7.1.12). Catalysed by gluconokinase: 103943313, 103951525.
L-Aspartate 4-semialdehyde <=> (2S,4S)-4-Hydroxy-2,3,4,5-tetrahydrodipicolinate. L-Aspartate 4-semialdehyde + Pyruvate <=> (2S,4S)-4-Hydroxy-2,3,4,5-tetrahydrodipicolinate + H2O (R10147, EC 4.3.3.7). Catalysed by 4-hydroxy-tetrahydrodipicolinate synthase: 103967706.
Xanthine <=> Urate. Xanthine + NAD+ + H2O <=> Urate + NADH + H+ (R02103, EC 1.17.1.4). Catalysed by xanthine dehydrogenase/oxidase: 103965536.
Urate <=> 5-Hydroxyisourate. Urate + Oxygen + H2O <=> 5-Hydroxyisourate + Hydrogen peroxide (R02106, EC 1.7.3.3). Catalysed by urate oxidase: 103933611.
(S)-Allantoin <=> Allantoate. (S)-Allantoin + H2O <=> Allantoate (R02425, EC 3.5.2.5). Catalysed by allantoinase: 103930665, 103944278.
Ammonia <=> L-Glutamine. ATP + L-Glutamate + Ammonia <=> ADP + Orthophosphate + L-Glutamine (R00253, EC 6.3.1.2). Catalysed by glutamine synthetase: 103931159, 103932105, 103943201, 103943555, 103950553, 103959439, 103959902.
(S)-Ureidoglycolate <=> Ammonia + CO2. (S)-Ureidoglycolate + H2O <=> Glyoxylate + 2 Ammonia + CO2 (R00469, EC 3.5.1.116). Catalysed by ureidoglycolate amidohydrolase: 103939434.
Allantoate <=> (S)-Ureidoglycine. Allantoate + H2O <=> (S)-Ureidoglycine + Ammonia + CO2 (R02423, EC 3.5.3.9). Catalysed by allantoate deiminase: 103932417, 103945185.
(S)-Ureidoglycine <=> (S)-Ureidoglycolate. (S)-Ureidoglycine + H2O <=> (S)-Ureidoglycolate + Ammonia (R05554, EC 3.5.3.26). Catalysed by (S)-ureidoglycine aminohydrolase: 103937908.
1,3,7-Trimethyluric acid <=> 3,6,8-Trimethylallantoin. 1,3,7-Trimethyluric acid + Oxygen + 2 H2O <=> 3,6,8-Trimethylallantoin + CO2 + Hydrogen peroxide (R07981, EC 1.7.3.3). Catalysed by urate oxidase: 103933611.
Acrylic acid <=> Acrylamide. Acrylic acid + Ammonia <=> Acrylamide + H2O (R05551, EC 3.5.1.4). Catalysed by amidase: 103938365, 103940933, 103940936, 103941510, 103941511, 103941912, 103941914, 103941916, 103941917, 103941918, 103966235, 103966236, 103966255, 103966256, 103966257, 103966262.
Sulfate <=> Adenylyl sulfate. ADP + Sulfate <=> Orthophosphate + Adenylyl sulfate (R00530, EC 2.7.7.5). Catalysed by sulfate adenylyltransferase (ADP) / adenylylsulfatase: 103927323.
3'-Phosphoadenylyl sulfate <=> Adenylyl sulfate. 3'-Phosphoadenylyl sulfate + H2O <=> Adenylyl sulfate + Orthophosphate (R00508, EC 3.1.3.7). Catalysed by 3'(2'), 5'-bisphosphate nucleotidase: 103927413, 103942844, 103963397, 103966371; 3'(2'), 5'-bisphosphate nucleotidase / inositol polyphosphate 1-phosphatase: 103927135, 103930420.
Sulfite <=> Sulfate. Sulfite + Oxygen + H2O <=> Sulfate + Hydrogen peroxide (R00533, EC 1.8.3.1). Catalysed by sulfite oxidase: 103929950, 103961471.
Sulfite <=> Adenylyl sulfate. AMP + Sulfite + Glutathione disulfide <=> Adenylyl sulfate + 2 Glutathione (R05717, EC 1.8.4.9). Catalysed by adenylyl-sulfate reductase (glutathione): 103948191, 103949894, 103951376.
S-Sulfanylglutathione <=> Sulfite. S-Sulfanylglutathione + Oxygen + H2O <=> Glutathione + Sulfite (R08678, EC 1.13.11.18). Catalysed by sulfur dioxygenase: 103947419, 103965783.
Methanethiol <=> Hydrogen sulfide. Methanethiol + Oxygen + H2O <=> Hydrogen sulfide + Formaldehyde + Hydrogen peroxide (R01851, EC 1.8.3.4). Catalysed by methanethiol oxidase: 103962571.
Thiosulfate <=> Sulfite. Thiosulfate + Cyanide ion <=> Sulfite + Thiocyanate (R01931, EC 2.8.1.1). Catalysed by thiosulfate/3-mercaptopyruvate sulfurtransferase: 103933736, 103952037.
D-Glucose 1-phosphate <=> UDP-glucose. UTP + D-Glucose 1-phosphate <=> Diphosphate + UDP-glucose (R00289, EC 2.7.7.64, 2.7.7.9). Catalysed by UTP--glucose-1-phosphate uridylyltransferase: 103951651, 103956806, 103959954, 103965014; UDP-sugar pyrophosphorylase: 103945204, 103946766.
UDP-glucose <=> UDP-glucuronate. UDP-glucose + H2O + 2 NAD+ <=> UDP-glucuronate + 2 NADH + 2 H+ (R00286, EC 1.1.1.22). Catalysed by UDPglucose 6-dehydrogenase: 103930880, 103931361, 103947238, 103955635, 103965283.
O-Phospho-L-serine <=> L-Serine. O-Phospho-L-serine + H2O <=> L-Serine + Orthophosphate (R00582, EC 3.1.3.3). Catalysed by phosphoserine phosphatase: 103930684.
Ethanol <=> Acetaldehyde. Ethanol + NADP+ <=> Acetaldehyde + NADPH + H+ (R00746, EC 1.1.1.2). Catalysed by alcohol dehydrogenase (NADP+): 103937228, 103938142, 103938143, 103943162, 103949384, 103949385, 103949386, 103949387, 103949388.
Ethanol <=> Acetaldehyde. Ethanol + NAD+ <=> Acetaldehyde + NADH + H+ (R00754, EC 1.1.1.1). Catalysed by alcohol dehydrogenase: 103946843, 103950703; S-(hydroxymethyl)glutathione dehydrogenase / alcohol dehydrogenase: 103927182, 103940527, 103959983; alcohol dehydrogenase class-P: 103939570, 103951140, 103951141, 103951144, 103961574, 103966275, 103966279.
D-Fructose 1-phosphate <=> Glycerone phosphate. D-Fructose 1-phosphate <=> Glycerone phosphate + D-Glyceraldehyde (R02568, EC 4.1.2.13). Catalysed by fructose-bisphosphate aldolase, class I: 103937074, 103944293, 103944294, 103947077, 103948139, 103955182, 103955183, 103956472, 103960023, 103966935.
alpha-D-Glucose <=> beta-D-Glucose (R01602, EC 5.1.3.3). Catalysed by aldose 1-epimerase: 103938744, 103946927, 103950569, 103958817.
beta-D-Glucose <=> beta-D-Glucose 6-phosphate. ATP + beta-D-Glucose <=> ADP + beta-D-Glucose 6-phosphate (R01600, EC 2.7.1.1). Catalysed by hexokinase: 103927847, 103929541, 103931050, 103935714, 103943909, 103945771, 103945774, 103955886, 103964178, 103964651.
alpha-D-Glucose <=> alpha-D-Glucose 6-phosphate. ATP + alpha-D-Glucose <=> ADP + alpha-D-Glucose 6-phosphate (R01786, EC 2.7.1.1). Catalysed by hexokinase: 103927847, 103929541, 103931050, 103935714, 103943909, 103945771, 103945774, 103955886, 103964178, 103964651.
D-Glucose 1-phosphate <=> alpha-D-Glucose 6-phosphate (R00959, EC 5.4.2.2). Catalysed by phosphoglucomutase: 103943049, 103960494.
D-Glucuronate <=> D-Glucuronate 1-phosphate. ATP + D-Glucuronate <=> ADP + D-Glucuronate 1-phosphate (R01476, EC 2.7.1.43). Catalysed by glucuronokinase: 103959762, 103961004.
D-Glucuronate 1-phosphate <=> UDP-glucuronate. UTP + D-Glucuronate 1-phosphate <=> Diphosphate + UDP-glucuronate (R01381, EC 2.7.7.64). Catalysed by UDP-sugar pyrophosphorylase: 103945204, 103946766.
Pyridoxine <=> Pyridoxal. Pyridoxine + NADP+ <=> Pyridoxal + NADPH + H+ (R01708, EC 1.1.1.65). Catalysed by pyridoxine 4-dehydrogenase: 103951606.
Pyridoxamine <=> Pyridoxal. Pyridoxamine + H2O + Oxygen <=> Pyridoxal + Ammonia + Hydrogen peroxide (R01710, EC 1.4.3.5). Catalysed by pyridoxamine 5'-phosphate oxidase: 103964233; pyridoxal 5'-phosphate synthase / NAD(P)H-hydrate epimerase: 103962639.
Pyridoxine <=> Pyridoxal. Pyridoxine + Oxygen <=> Pyridoxal + Hydrogen peroxide (R01711, EC 1.4.3.5). Catalysed by pyridoxamine 5'-phosphate oxidase: 103964233; pyridoxal 5'-phosphate synthase / NAD(P)H-hydrate epimerase: 103962639.
L-Homoserine <=> O-Phospho-L-homoserine. ATP + L-Homoserine <=> ADP + O-Phospho-L-homoserine (R01771, EC 2.7.1.39). Catalysed by homoserine kinase: 103926707, 103932880, 103933525.
O-Phospho-L-homoserine <=> L-Threonine. O-Phospho-L-homoserine + H2O <=> L-Threonine + Orthophosphate (R01466, EC 4.2.3.1). Catalysed by threonine synthase: 103932562, 103932779, 103946525, 103951904, 103961540.
L-Threonine <=> Glycine. L-Threonine <=> Glycine + Acetaldehyde (R00751, EC 4.1.2.48). Catalysed by threonine aldolase: 103954360.
L-Homoserine <=> L-Aspartate 4-semialdehyde. L-Homoserine + NAD+ <=> L-Aspartate 4-semialdehyde + NADH + H+ (R01773, EC 1.1.1.3). Catalysed by bifunctional aspartokinase / homoserine dehydrogenase 1: 103956555.
L-Homoserine <=> L-Aspartate 4-semialdehyde. L-Homoserine + NADP+ <=> L-Aspartate 4-semialdehyde + NADPH + H+ (R01775, EC 1.1.1.3). Catalysed by bifunctional aspartokinase / homoserine dehydrogenase 1: 103956555.
Pectin <=> Pectate. Pectin + n H2O <=> n Methanol + Pectate (R02362, EC 3.1.1.11). Catalysed by pectinesterase: 103928018, 103928396, 103928404, 103928436, 103928437, 103929391, 103929401, 103930599, 103931469, 103931478, 103931632, 103932677, 103932680, 103933572, 103935324, 103935341, 103940509, 103940515, 103941555, 103943727, 103943728, 103943729, 103943915, 103946153, 103947357, PME4 (103950217), 103950325, 103951034, 103952831, 103952846, 103953814, 103953817, 103954356, 103955484, 103955822, 103955830, 103958454, 103959085, 103959116, 103959832, 103961961, 103963405, 103963406, 103963407, 103965462, 103967136, 103967208, 108865815.
Pectate <=> Digalacturonate. Pectate + H2O <=> Digalacturonate + Pectate (R02360, EC 3.2.1.15). Catalysed by polygalacturonase: 103926982, 103927451, 103928758, 103930460, 103935606, 103935607, 103935608, 103937378, 103945932, 103946805, 103946807, 103950962, 103955255, 103956041, 103958358, PG1 (103958845), 103960146, 103964010, 103965835, 103968027.
Digalacturonate <=> D-Galacturonate. Digalacturonate + H2O <=> 2 D-Galacturonate (R07413, EC 3.2.1.67). Catalysed by galacturan 1,4-alpha-galacturonidase: 103926718, 103927063, 103928151, 103928400, 103928401, 103933545, 103939925, 103941810, 103946065, 103954576, 103955040, 103955042, 103955043, 103955044, 103957362, 103967198, 103968075, 108867538.
Pectate <=> 4-(4-Deoxy-alpha-D-gluc-4-enuronosyl)-D-galacturonate. Pectate <=> 4-(4-Deoxy-alpha-D-gluc-4-enuronosyl)-D-galacturonate + Pectate (R02361, EC 4.2.2.2). Catalysed by pectate lyase: PL (103926762), 103928577, 103931194, 103932918, 103933703, 103934836, 103941377, 103943981, 103946840, 103948310, 103948357, 103949854, 103950090, 103950867, 103952213, 103958056, 103958471, 103958754, 103959417, 103960439, 103961790, 103965700, 103965771.
(S)-Lactate <=> Pyruvate. (S)-Lactate + NAD+ <=> Pyruvate + NADH + H+ (R00703, EC 1.1.1.27). Catalysed by L-lactate dehydrogenase: 103943134, 103959502.
6-Hydroxyhexanoic acid <=> Adipate semialdehyde. 6-Hydroxyhexanoic acid + NADP+ <=> Adipate semialdehyde + NADPH + H+ (R05231, EC 1.1.1.2). Catalysed by alcohol dehydrogenase (NADP+): 103937228, 103938142, 103938143, 103943162, 103949384, 103949385, 103949386, 103949387, 103949388.
LL-2,6-Diaminoheptanedioate <=> meso-2,6-Diaminoheptanedioate (R02735, EC 5.1.1.7). Catalysed by diaminopimelate epimerase: 103933567, 103963546.
meso-2,6-Diaminoheptanedioate <=> L-Lysine. meso-2,6-Diaminoheptanedioate <=> L-Lysine + CO2 (R00451, EC 4.1.1.20). Catalysed by diaminopimelate decarboxylase: 103967123.
3-Hydroxy-3-(4-methylpent-3-en-1-yl)glutaryl-CoA <=> 7-Methyl-3-oxo-6-octenoyl-CoA. 3-Hydroxy-3-(4-methylpent-3-en-1-yl)glutaryl-CoA <=> 7-Methyl-3-oxo-6-octenoyl-CoA + Acetate (R08090, EC 4.1.3.4). Catalysed by hydroxymethylglutaryl-CoA lyase: 103930143, 103935502, 103939999.
O-Phospho-L-serine <=> 3-Phosphonooxypyruvate. O-Phospho-L-serine + 2-Oxoglutarate <=> 3-Phosphonooxypyruvate + L-Glutamate (R04173, EC 2.6.1.52). Catalysed by phosphoserine aminotransferase: 103929609, 103936541, 103942261.
2,3,4,5-Tetrahydrodipicolinate <=> (2S,4S)-4-Hydroxy-2,3,4,5-tetrahydrodipicolinate. 2,3,4,5-Tetrahydrodipicolinate + NAD+ + H2O <=> (2S,4S)-4-Hydroxy-2,3,4,5-tetrahydrodipicolinate + NADH + H+ (R04198, EC 1.17.1.8). Catalysed by 4-hydroxy-tetrahydrodipicolinate reductase: 103935621.
2,3,4,5-Tetrahydrodipicolinate <=> (2S,4S)-4-Hydroxy-2,3,4,5-tetrahydrodipicolinate. 2,3,4,5-Tetrahydrodipicolinate + NADP+ + H2O <=> (2S,4S)-4-Hydroxy-2,3,4,5-tetrahydrodipicolinate + NADPH + H+ (R04199, EC 1.17.1.8). Catalysed by 4-hydroxy-tetrahydrodipicolinate reductase: 103935621.
Protoanemonin <=> cis-Acetylacrylate. Protoanemonin + H2O <=> cis-Acetylacrylate (R05510, EC 3.1.1.45). Catalysed by carboxymethylenebutenolidase: 103938813, 103939753, 103943544, 103944554, 103955617, 103967728.
cis-4-Carboxymethylenebut-2-en-4-olide <=> 2-Maleylacetate. cis-4-Carboxymethylenebut-2-en-4-olide + H2O <=> 2-Maleylacetate (R03893, EC 3.1.1.45). Catalysed by carboxymethylenebutenolidase: 103938813, 103939753, 103943544, 103944554, 103955617, 103967728.
Chloroacetaldehyde <=> Chloroacetic acid. Chloroacetaldehyde + NAD+ + H2O <=> Chloroacetic acid + NADH + H+ (R05286, EC 1.2.1.3). Catalysed by aldehyde dehydrogenase (NAD+): 103938024, 103941661, 103946793, 103953515, 103953517, 103966741, 103967503, 103967515.
trans-3-Chloro-2-propene-1-ol <=> trans-3-Chloroallyl aldehyde. trans-3-Chloro-2-propene-1-ol + NAD+ <=> trans-3-Chloroallyl aldehyde + NADH + H+ (R05233, EC 1.1.1.1). Catalysed by alcohol dehydrogenase: 103946843, 103950703; S-(hydroxymethyl)glutathione dehydrogenase / alcohol dehydrogenase: 103927182, 103940527, 103959983.
trans-3-Chloroallyl aldehyde <=> trans-3-Chloroacrylic acid. trans-3-Chloroallyl aldehyde + H2O <=> trans-3-Chloroacrylic acid + 2 H+ (R05237, EC 1.2.1.3). Catalysed by aldehyde dehydrogenase (NAD+): 103938024, 103941661, 103946793, 103953515, 103953517, 103966741, 103967503, 103967515.
cis-3-Chloro-2-propene-1-ol <=> cis-3-Chloroallyl aldehyde. cis-3-Chloro-2-propene-1-ol + NAD+ <=> cis-3-Chloroallyl aldehyde + NADH + H+ (R05234, EC 1.1.1.1). Catalysed by alcohol dehydrogenase: 103946843, 103950703; S-(hydroxymethyl)glutathione dehydrogenase / alcohol dehydrogenase: 103927182, 103940527, 103959983.
cis-3-Chloroallyl aldehyde <=> cis-3-Chloroacrylic acid. cis-3-Chloroallyl aldehyde + H2O <=> cis-3-Chloroacrylic acid + 2 H+ (R05238, EC 1.2.1.3). Catalysed by aldehyde dehydrogenase (NAD+): 103938024, 103941661, 103946793, 103953515, 103953517, 103966741, 103967503, 103967515.
cis-2-Chloro-4-carboxymethylenebut-2-en-1,4-olide <=> 2-Chloromaleylacetate. cis-2-Chloro-4-carboxymethylenebut-2-en-1,4-olide + H2O <=> 2-Chloromaleylacetate (R05511, EC 3.1.1.45). Catalysed by carboxymethylenebutenolidase: 103938813, 103939753, 103943544, 103944554, 103955617, 103967728.
trans-4-Carboxymethylenebut-2-en-4-olide <=> 2-Maleylacetate. trans-4-Carboxymethylenebut-2-en-4-olide + H2O <=> 2-Maleylacetate (R06838, EC 3.1.1.45). Catalysed by carboxymethylenebutenolidase: 103938813, 103939753, 103943544, 103944554, 103955617, 103967728.
2,5-Dichloro-carboxymethylenebut-2-en-4-olide <=> 2,5-Dichloro-4-oxohex-2-enedioate. 2,5-Dichloro-carboxymethylenebut-2-en-4-olide + H2O <=> 2,5-Dichloro-4-oxohex-2-enedioate (R06835, EC 3.1.1.45). Catalysed by carboxymethylenebutenolidase: 103938813, 103939753, 103943544, 103944554, 103955617, 103967728.
1-Hydroxymethylnaphthalene <=> 1-Naphthaldehyde. 1-Hydroxymethylnaphthalene + NAD+ <=> 1-Naphthaldehyde + NADH + H+ (R06917, EC 1.1.1.1). Catalysed by alcohol dehydrogenase: 103946843, 103950703; S-(hydroxymethyl)glutathione dehydrogenase / alcohol dehydrogenase: 103927182, 103940527, 103959983.
(2-Naphthyl)methanol <=> 2-Naphthaldehyde. (2-Naphthyl)methanol + NAD+ <=> 2-Naphthaldehyde + NADH + H+ (R06927, EC 1.1.1.1). Catalysed by alcohol dehydrogenase: 103946843, 103950703; S-(hydroxymethyl)glutathione dehydrogenase / alcohol dehydrogenase: 103927182, 103940527, 103959983.
2-Phenylacetamide <=> Phenylacetic acid. 2-Phenylacetamide + H2O <=> Phenylacetic acid + Ammonia (R02540, EC 3.5.1.4). Catalysed by amidase: 103938365, 103940933, 103940936, 103941510, 103941511, 103941912, 103941914, 103941916, 103941917, 103941918, 103966235, 103966236, 103966255, 103966256, 103966257, 103966262.
Benzamide <=> Benzoate. Benzamide + H2O <=> Benzoate + Ammonia (R05590, EC 3.5.1.4). Catalysed by amidase: 103938365, 103940933, 103940936, 103941510, 103941511, 103941912, 103941914, 103941916, 103941917, 103941918, 103966235, 103966236, 103966255, 103966256, 103966257, 103966262.
5-Fluoromuconolactone <=> 2-Maleylacetate. 5-Fluoromuconolactone + H2O <=> 2-Maleylacetate + Hydrofluoric acid (R08120, EC 3.1.1.45). Catalysed by carboxymethylenebutenolidase: 103938813, 103939753, 103943544, 103944554, 103955617, 103967728.
4-Fluoromuconolactone <=> 2-Maleylacetate. 4-Fluoromuconolactone + H2O <=> 2-Maleylacetate + Hydrofluoric acid (R08121, EC 3.1.1.45). Catalysed by carboxymethylenebutenolidase: 103938813, 103939753, 103943544, 103944554, 103955617, 103967728.
2,3,5-Trichlorodienelactone <=> 2,3,5-Trichloromaleylacetate. 2,3,5-Trichlorodienelactone + H2O <=> 2,3,5-Trichloromaleylacetate (R09136, EC 3.1.1.45). Catalysed by carboxymethylenebutenolidase: 103938813, 103939753, 103943544, 103944554, 103955617, 103967728.
3-Chloro-2-methyldienelactone <=> 3-Chloro-2-methylmaleylacetate. 3-Chloro-2-methyldienelactone + H2O <=> 3-Chloro-2-methylmaleylacetate (R09220, EC 3.1.1.45). Catalysed by carboxymethylenebutenolidase: 103938813, 103939753, 103943544, 103944554, 103955617, 103967728.
2-Chloro-5-methyl-cis-dienelactone <=> 2-Chloro-5-methylmaleylacetate. 2-Chloro-5-methyl-cis-dienelactone + H2O <=> 2-Chloro-5-methylmaleylacetate (R09222, EC 3.1.1.45). Catalysed by carboxymethylenebutenolidase: 103938813, 103939753, 103943544, 103944554, 103955617, 103967728.
(R)-Lactate <=> Methylglyoxal. (R)-Lactate <=> Methylglyoxal + H2O (R09796, EC 4.2.1.130). Catalysed by D-lactate dehydratase: 103933884, 103933886.

Other genes on the map:
103929220: probable isoprenylcysteine alpha-carbonyl methylesterase ICMEL1 [K15889; EC 3.1.1.-]
103946894: probable isoprenylcysteine alpha-carbonyl methylesterase ICMEL1 isoform X1 [K15889; EC 3.1.1.-]
103947783: isoprenylcysteine alpha-carbonyl methylesterase ICME-like [K15889; EC 3.1.1.-]
103960289: probable isoprenylcysteine alpha-carbonyl methylesterase ICMEL2 [K15889; EC 3.1.1.-]

Modules complete in this genome:
Pentose phosphate pathway, oxidative phase, glucose-6P => ribulose-5P (M00006)
C4-dicarboxylic acid cycle, phosphoenolpyruvate carboxykinase type (M00170)
C4-dicarboxylic acid cycle, NAD - malic enzyme type (M00171)
C4-dicarboxylic acid cycle, NADP - malic enzyme type (M00172)
Assimilatory nitrate reduction, nitrate => ammonia (M00531)
CAM (Crassulacean acid metabolism), dark (M00168)
CAM (Crassulacean acid metabolism), light (M00169)
